Methionine Metabolism in Paenibacillus daejeonensis DSM 15491
Subsystem of EMBL GEMs Paenibacillus daejeonensis DSM 15491, a genome-scale metabolic model of Paenibacillus daejeonensis DSM 15491. It holds 23 reactions and 20 genes.
The model file names no subsystems; reactions are grouped by the subsystem or pathway that their identifiers have in BiGG, VMH, KEGG or MetaCyc, so a group may be only a fragment of its pathway.

reaction | equation | compartment | EC | gene rule | PMID
1 2 dihydroxy 3 keto 5 methylthiopentene dioxygenase  2 keto 4 methylthiobutyrate | O2 + 1 2 dihydroxy 3 keto 5 methylthiopentene -> Formate + 2-keto-4-methylthiobutyrate | cytosol | - | WP_020616314.1 | -
Homoserine O trans acetylase | Acetyl-CoA + L-Homoserine <-> CoA + O Acetyl L homoserine | cytosol | 2.3.1.31 | WP_020614842.1 or WP_020615671.1 | -
O acetylhomoserine  thiol  lyase | Hydrogen sulfide + O Acetyl L homoserine -> Acetate + H+ + L-Homocysteine | cytosol | 2.5.1.49 | WP_020615671.1 or WP_020616024.1 | -
Adenosylhomocysteinase | S-Adenosyl-L-homocysteine + H2O <-> Adenosine + L-Homocysteine | cytosol | 3.3.1.1 | WP_020615592.1 | -
Cystathionine beta synthase | L-Homocysteine + L-Serine -> L-Cystathionine + H2O | cytosol | 4.2.1.22 | WP_020620344.1 | -
Cystathionine g lyase | L-Cystathionine + H2O -> 2-Oxobutanoate + L-Cysteine + Ammonium | cytosol | 4.4.1.1 | WP_020616024.1 | -
Metb1 | L-Cysteine + O Acetyl L homoserine -> Acetate + L-Cystathionine + H+ | cytosol | 2.5.1.48 | WP_020616024.1 | -
Cystathionine b-lyase | L-Cystathionine + H2O -> L-Homocysteine + Ammonium + Pyruvate | cytosol | 4.4.1.8 | WP_020616024.1 or WP_020618610.1 | -
Methionine synthase | 5-Methyltetrahydrofolate + L-Homocysteine -> H+ + L-Methionine + 5,6,7,8-Tetrahydrofolate | cytosol | 2.1.1.13 | WP_020616313.1 or WP_020617367.1 or WP_020619657.1 or WP_020620967.1 | -
Methionine adenosyltransferase | ATP + H2O + L-Methionine -> S-Adenosyl-L-methionine + Phosphate + Diphosphate | cytosol | 2.5.1.6 | WP_020619511.1 | -
Cytosine 5 methyltransferase | S-Adenosyl-L-methionine + Cytosine <-> S-Adenosyl-L-homocysteine + H+ + 5-Methylcytosine | cytosol | 2.1.1.37 | WP_020621028.1 | -
S-adenosylhomocysteine nucleosidase | S-Adenosyl-L-homocysteine + H2O -> Adenine + S-Ribosyl-L-homocysteine | cytosol | 3.2.2.9 | WP_020615399.1 or WP_040716997.1 | -
Methionine g lyase | H2O + L-Methionine -> 2-Oxobutanoate + Ammonium + Methanethiol | cytosol | 4.4.1.11 | WP_020616328.1 | -
Methionine oxidation (spontaneous) | Hydrogen peroxide + L-Methionine -> H2O + L-Methionine Sulfoxide | cytosol | - | none (spontaneous) | -
L-methionine-S-oxide reductase | L-Methionine Sulfoxide + Reduced thioredoxin -> H2O + L-Methionine + Oxidized thioredoxin | cytosol | 1.8.4.14 | WP_020618658.1 or WP_020620031.1 or (WP_020616917.1 and WP_020620031.1) | -
Methionine oxidation 2 (spontaneous) | Hydrogen peroxide + L-Methionine -> H2O + L-methionine-R-sulfoxide | cytosol | - | none (spontaneous) | -
L-methionine-R-sulfoxide reductase | L-methionine-R-sulfoxide + Reduced thioredoxin -> H2O + L-Methionine + Oxidized thioredoxin | cytosol | 1.8.4.14 | WP_020618658.1 | -
METS | 5-Methyltetrahydrofolate + L-Homocysteine -> L-Methionine + 5,6,7,8-Tetrahydrofolate | cytosol | 2.1.1.13 | WP_020616313.1 or WP_020617367.1 | -
O-succinylhomoserine lyase (L-cysteine) | L-Cysteine + O-Succinyl-L-homoserine -> L-Cystathionine + H+ + Succinate | cytosol | 2.5.1.48 | WP_020615671.1 or WP_020616024.1 | -
Homoserine O-succinyltransferase | L-Homoserine + Succinyl-CoA -> CoA + O-Succinyl-L-homoserine | cytosol | 2.3.1.46 | WP_020616025.1 | -
O succinylhomoserine lyase  H2S | Hydrogen sulfide + O-Succinyl-L-homoserine -> L-Homocysteine + Succinate | cytosol | 2.5.1.-, 2.5.1.48 | WP_020616024.1 | -
O-succinylhomoserine lyase (H2S) | Hydrogen sulfide + O-Succinyl-L-homoserine -> H+ + L-Homocysteine + Succinate | cytosol | 2.5.1.48 | WP_020615671.1 or WP_020616024.1 | -
O succinylhomoserine lyase  elimination   reversible | H2O + O-Succinyl-L-homoserine -> 2-Oxobutanoate + H+ + Ammonium + Succinate | cytosol | 4.2.99.9 | WP_020616024.1 | -

Genes: WP_020615592.1, WP_020615399.1, WP_040716997.1, WP_020615671.1, WP_020616024.1, WP_020618610.1, WP_020620344.1, WP_020621028.1, WP_020616314.1, WP_020614842.1, WP_020616025.1, WP_020619511.1, WP_020616328.1, WP_020616313.1, WP_020617367.1, WP_020619657.1, WP_020620967.1, WP_020618658.1, WP_020620031.1, WP_020616917.1